Cardiolipin Biosynthesis CL(10:0/15:0/20:1(11Z)/25:0) (PW004866)

Organism: Saccharomyces cerevisiae S288C
Source: YMDB

Proteins:
Probable 1-acyl-sn-glycerol-3-phosphate acyltransferase (SLC1, YDL052C, P33333); Glycerol-3-phosphate O-acyltransferase 1 (GPT1, YBL011W, P32784); Glycerol-3-phosphate O-acyltransferase 2 (GPT2, YKR067W, P36148); Lysophospholipid acyltransferase (ALE1, YOR175C, Q08548); CDP-diacylglycerol--glycerol-3-phosphate 3-phosphatidyltransferase (PGS1, YCL004W, P25578); Phosphatidate cytidylyltransferase (CDS1, YBR029C, P38221); Cardiolipin synthase (CRD1, YDL142C, Q07560); Lipase 5 (TGL5, YOR081C, Q12043); Lipase 4 (TGL4, YKR089C, P36165); Phosphatidylglycerophosphatase GEP4, mitochondrial (GEP4, YHR100C, P38812); Taz1p (N1NWI7); Cld1p (N1P9W4); Mitochondrial distribution and morphology protein 35 (MDM35, YKL053C-A, O60200); Mitochondrial distribution and morphology protein 10 (MDM10, YAL010C, P18409); Maintenance of mitochondrial morphology protein 1 (MMM1, YLL006W, P41800); Mitochondrial distribution and morphology protein 34 (MDM34, YGL219C, P53083); Phosphatidate cytidylyltransferase, mitochondrial (TAM41, YGR046W, P53230); Protein UPS1, mitochondrial (UPS1, YLR193C, Q05776); Lysophosphatidic acid:oleoyl-CoA acyltransferase 1 (LOA1, YPR139C, Q06508); Mitochondrial distribution and morphology protein 12 (MDM12, YOL009C, Q92328)

Metabolites:
Coenzyme A; Glycerol 3-phosphate; Pyrophosphate; LPA(16:0/0:0); Cytidine triphosphate; Palmityl-CoA; Dihydroxyacetone phosphate; Cytidine monophosphate; NADPH; NADP; hexadec-2-enoyl-CoA; palmitoyl-CoA; hydron; water; phosphate; PA(16:0/16:1(9Z)); CL(10:0/15:0/20:1(11Z)/25:0); 1-MLCL(0:0/16:0/16:0/16:0); 2-MLCL(10:0/15:0/20:1(11Z)/0:0); CDP-DG(10:0/15:0); CDP-DG(20:1(11Z)/25:0); PA(10:0/15:0); PGP(16:0/16:0); PG(16:0/16:0); Glycerone phosphate

Reactions of these enzymes among the pathway's metabolites:
1. PA(10:0/15:0) + Hydrogen Ion + Cytidine triphosphate => Pyrophosphate + CDP-DG(10:0/15:0); enzyme: Phosphatidate cytidylyltransferase (CDS1), Phosphatidate cytidylyltransferase, mitochondrial (TAM41)
2. CDP-DG(10:0/15:0) + Glycerol 3-phosphate => PGP(16:0/16:0) + Hydrogen Ion + Cytidine monophosphate; enzyme: CDP-diacylglycerol--glycerol-3-phosphate 3-phosphatidyltransferase (PGS1)
3. PGP(16:0/16:0) + water => phosphate + PG(16:0/16:0); enzyme: Phosphatidylglycerophosphatase GEP4, mitochondrial (GEP4)
4. PG(16:0/16:0) + CDP-DG(20:1(11Z)/25:0) => Cytidine monophosphate + Hydrogen Ion + CL(10:0/15:0/20:1(11Z)/25:0); enzyme: Cardiolipin synthase (CRD1)
5. CL(10:0/15:0/20:1(11Z)/25:0) => 1-MLCL(0:0/16:0/16:0/16:0); enzyme: Cld1p (N1P9W4)
6. 2-MLCL(10:0/15:0/20:1(11Z)/0:0) => CL(10:0/15:0/20:1(11Z)/25:0); enzyme: Taz1p (N1NWI7)